Cardiolipin Biosynthesis CL(11:0/i-13:0/i-22:0/i-22:0) (SMP0187535)

Organism: Homo sapiens
Category: Metabolite Pathway / Metabolic

Description:
Cardiolipin (CL) is an important component of the inner mitochondrial membrane where it constitutes about 20% of the total lipid composition. It is essential for the optimal function of numerous enzymes that are involved in mitochondrial energy metabolism (Wikipedia). Cardiolipin biosynthesis occurs mainly in the mitochondria, but there also exists an alternative synthesis route for CDP-diacylglycerol that takes place in the endoplasmic reticulum. This second route may supplement this pathway. All membrane-localized enzymes are coloured dark green in the image. First, dihydroxyacetone phosphate (or glycerone phosphate) from glycolysis is used by the cytosolic enzyme glycerol-3-phosphate dehydrogenase [NAD(+)] to synthesize sn-glycerol 3-phosphate. Second, the mitochondrial outer membrane enzyme glycerol-3-phosphate acyltransferase esterifies an acyl-group to the sn-1 position of sn-glycerol 3-phosphate to form 1-acyl-sn-glycerol 3-phosphate (lysophosphatidic acid or LPA). Third, the enzyme 1-acyl-sn-glycerol-3-phosphate acyltransferase converts LPA into phosphatidic acid (PA or 1,2-diacyl-sn-glycerol 3-phosphate) by esterifying an acyl-group to the sn-2 position of the glycerol backbone. PA is then transferred to the inner mitochondrial membrane to continue cardiolipin synthesis. Fourth, magnesium-dependent phosphatidate cytidylyltransferase catalyzes the conversion of PA into CDP-diacylglycerol. Fifth, CDP-diacylglycerol--glycerol-3-phosphate 3-phosphatidyltransferase synthesizes phosphatidylglycerophosphate (PGP). Sixth, phosphatidylglycerophosphatase and protein-tyrosine phosphatase dephosphorylates PGP to form phosphatidylglycerol (PG). Last, cardiolipin synthase catalyzes the synthesis of cardiolipin by transferring a phosphatidyl group from a second CDP-diacylglycerol to PG. It requires a divalent metal cation cofactor.

Reactions among these elements:
1. Dihydroxyacetone phosphate + NADH => Glycerol 3-phosphate + NAD; enzyme: Glycerol-3-phosphate dehydrogenase [NAD(+)], cytoplasmic (GPD1)

Proteins:
Glycerol-3-phosphate dehydrogenase [NAD(+)], cytoplasmic (GPD1, P21695); 1-Acyl-sn-glycerol-3-phosphate acyltransferase epsilon (AGPAT5, Q9NUQ2); Phosphatidate cytidylyltransferase 2 (CDS2, O95674); CDP-diacylglycerol--glycerol-3-phosphate 3-phosphatidyltransferase, mitochondrial (PGS1, Q32NB8); Phosphatidylglycerophosphatase and protein-tyrosine phosphatase 1 (PTPMT1, Q8WUK0); Cardiolipin synthase (CRLS1, Q9UJA2); Glycerol-3-phosphate acyltransferase

Genes in the diagram:
GPAM

Metabolites:
CDP-DG(i-22:0/i-22:0); Coenzyme A; Cytidine monophosphate; Cytidine triphosphate; Dihydroxyacetone phosphate; Glycerol 3-phosphate; Hydrogen Ion; Isotridecanoyl-CoA; NAD; NADH; PG(16:0/16:0); Phosphate; Pyrophosphate; Undecanoyl-CoA; Water

References:
PMID 16678169, PMID 21173190, PMID 22409430, PMID 16460752, PMID 24549054, PMID 7772607, PMID 14702039, PMID 17974005